One subsystem of Path2Models BMID000000141631, a genome-scale metabolic model of Rhizobium etli (strain CFN 42 / ATCC 51251): 16 reactions and 44 genes.
The model assigns no subsystems; reactions are grouped by the KEGG pathway of their KEGG reaction, so a group may be only a fragment of its pathway. Arrows are two-way because the pipeline did not curate directions.

- ATP + L-aspartate(1-) <-> 4-phosphonato-L-aspartic acid(2-) + ADP in the intracellular. ATP:L-aspartate 4-phosphotransferase (EC 2.7.2.4), encoded by RHE_CH03758 or MetaCyc_GJJ0_3776_MONOMER.
- H(+) + 4-phosphonato-L-aspartic acid(2-) + NADPH <-> L-aspartate 4-semialdehyde + NADP(+) + phosphate in the intracellular. L-Aspartate-4-semialdehyde:NADP+ oxidoreductase (phosphorylating) (EC 1.2.1.11), encoded by RHE_CH04100 or MetaCyc_GJJ0_4118_MONOMER.
- H(+) + NADH(2-) + L-aspartate 4-semialdehyde <-> L-homoserine zwitterion + NAD(+) in the intracellular. L-Homoserine:NAD+ oxidoreductase (EC 1.1.1.3), encoded by RHE_CH01878.
- H(+) + L-aspartate 4-semialdehyde + NADPH <-> L-homoserine zwitterion + NADP(+) in the intracellular. L-homoserine:NADP+ oxidoreductase (EC 1.1.1.3), encoded by RHE_CH01878 or MetaCyc_GJJ0_1889_MONOMER.
- H(+) + NADPH + (S)-2,3-dihydrodipicolinate <-> (S)-2,3,4,5-tetrahydrodipicolinate(2-) + NADP(+) in the intracellular. 2,3,4,5-Tetrahydrodipicolinate:NADP+ oxidoreductase (EC 1.3.1.26), encoded by RHE_CH00170 or RHE_CH02593.
- H(+) + NADH(2-) + (S)-2,3-dihydrodipicolinate <-> (S)-2,3,4,5-tetrahydrodipicolinate(2-) + NAD(+) in the intracellular. 2,3,4,5-Tetrahydrodipicolinate:NAD+ oxidoreductase (EC 1.3.1.26), encoded by RHE_CH00170 or RHE_CH02593.
- H2O + (S)-2,3,4,5-tetrahydrodipicolinate(2-) + succinyl-CoA(5-) <-> CoA + L-2-succinylamino-6-oxoheptanedioate(3-) in the intracellular. Succinyl-CoA:2,3,4,5-tetrahydropyridine-2,6-dicarboxylate N-succinyltransferase (EC 2.3.1.117), encoded by RHE_CH00418.
- L-2-succinylamino-6-oxoheptanedioate(3-) + L-glutamate <-> N-(3-carboxylatopropionyl)-LL-2,6-diaminopimelate(2-) + 2-oxoglutarate in the intracellular. N-Succinyl-L-2,6-diaminoheptanedioate:2-oxoglutarate amino-transferase (EC 2.6.1.17), encoded by RHE_CH00516 or MetaCyc_GJJ0_519_MONOMER or MetaCyc_GJJ0_1888_MONOMER or MetaCyc_GJJ0_5304_MONOMER.
- succinate(2-) + (2S,6S)-2,6-diaminopimelic acid dizwitterion <-> N-(3-carboxylatopropionyl)-LL-2,6-diaminopimelate(2-) + H2O in the intracellular. N-Succinyl-LL-2,6-diaminoheptanedioate amidohydrolase (EC 3.5.1.18), encoded by RHE_CH00417 or MetaCyc_GJJ0_420_MONOMER.
- H(+) + H2O + (S)-2,3,4,5-tetrahydrodipicolinate(2-) <-> (S)-2-amino-6-oxopimelate in the intracellular. R04336 (EC 3.5.99.-), no gene assigned.
- pyruvate + L-aspartate 4-semialdehyde <-> H(+) + H2O + (4S)-4-hydroxy-2,3,4,5-tetrahydro-(2S)-dipicolinate in the intracellular. L-aspartate-4-semialdehyde hydro-lyase [adding pyruvate and cyclizing; (2S,4S)-4-hydroxy-2,3,4,5-tetrahydrodipicolinate-forming] (EC 4.3.3.-, 4.3.3.7), encoded by RHE_CH00606 or RHE_CH01381 or RHE_CH02792 or RHE_CH03149 or RHE_CH03876 or RHE_PB00031 or RHE_PC00042 or RHE_PF00094 or RHE_PF00238 or RHE_PF00398 or MetaCyc_GJJ0_6030_MONOMER or MetaCyc_GJJ0_5625_MONOMER or MetaCyc_GJJ0_4238_MONOMER or MetaCyc_GJJ0_4382_MONOMER or MetaCyc_GJJ0_4542_MONOMER or MetaCyc_GJJ0_612_MONOMER or MetaCyc_GJJ0_1390_MONOMER or MetaCyc_GJJ0_2803_MONOMER or MetaCyc_GJJ0_3163_MONOMER or MetaCyc_GJJ0_3894_MONOMER.
- H(+) + UDP-N-acetylmuramoyl-L-alanyl-D-glutamyl-6-carboxy-L-lysyl-D-alanyl-D-alanine + ADP + phosphate <-> UDP-N-acetylmuramoyl-L-alanyl-D-gamma-glutamyl-meso-2,6-diaminoheptanedioate(4-) + ATP + D-alanyl-D-alanine in the intracellular. UDP-N-acetylmuramoyl-L-alanyl-D-glutamyl-meso-2,6-diaminoheptanedioate:D-alanyl-D-alanine ligase(ADP-forming) (EC 6.3.2.10, 6.3.2.15), encoded by RHE_CH02851 or MetaCyc_GJJ0_2862_MONOMER.
- H(+) + UDP-N-acetylmuramoyl-L-alanyl-D-gamma-glutamyl-meso-2,6-diaminoheptanedioate(4-) + ADP + phosphate <-> ATP + meso-2,6-diaminopimelic acid dizwitterion + UDP-N-acetylmuramoyl-L-alanyl-D-glutamate(4-) in the intracellular. UDP-N-acetylmuramoyl-L-alanyl-D-glutamate:(L)-meso-2,6-diaminoheptanedioate gamma-ligase (ADP-forming) (EC 6.3.2.13), encoded by RHE_CH02852 or MetaCyc_GJJ0_2863_MONOMER.
- (2S,6S)-2,6-diaminopimelic acid dizwitterion <-> meso-2,6-diaminopimelic acid dizwitterion in the intracellular. LL-2,6-Diaminoheptanedioate 2-epimerase (EC 5.1.1.7), encoded by RHE_CH03955 or MetaCyc_GJJ0_3973_MONOMER.
- H(+) + meso-2,6-diaminopimelic acid dizwitterion <-> CO(2) + L-lysinium(1+) in the intracellular. meso-2,6-diaminoheptanedioate carboxy-lyase (L-lysine-forming) (EC 4.1.1.20), encoded by RHE_CH03797 or MetaCyc_GJJ0_3815_MONOMER.
- H2O + but-1-ene-1,2,4-tricarboxylate <-> (2R)-homocitrate in the intracellular. 2-Hydroxybutane-1,2,4-tricarboxylate hydro-lyase (EC 4.2.1.114, 4.2.1.36, 4.2.1.79), encoded by RHE_CH03944.

Genes: RHE_CH03758, MetaCyc_GJJ0_3776_MONOMER, RHE_CH04100, MetaCyc_GJJ0_4118_MONOMER, RHE_CH01878, MetaCyc_GJJ0_1889_MONOMER, RHE_CH02851, MetaCyc_GJJ0_2862_MONOMER, RHE_CH00606, RHE_CH01381, RHE_CH02792, RHE_CH03149, RHE_CH03876, RHE_PB00031, RHE_PC00042, RHE_PF00094, RHE_PF00238, RHE_PF00398, MetaCyc_GJJ0_6030_MONOMER, MetaCyc_GJJ0_5625_MONOMER, MetaCyc_GJJ0_4238_MONOMER, MetaCyc_GJJ0_4382_MONOMER, MetaCyc_GJJ0_4542_MONOMER, MetaCyc_GJJ0_612_MONOMER, MetaCyc_GJJ0_1390_MONOMER, MetaCyc_GJJ0_2803_MONOMER, MetaCyc_GJJ0_3163_MONOMER, MetaCyc_GJJ0_3894_MONOMER, RHE_CH00170, RHE_CH02593, RHE_CH00418, RHE_CH00516, MetaCyc_GJJ0_519_MONOMER, MetaCyc_GJJ0_1888_MONOMER, MetaCyc_GJJ0_5304_MONOMER, RHE_CH00417, MetaCyc_GJJ0_420_MONOMER, RHE_CH03955, MetaCyc_GJJ0_3973_MONOMER, RHE_CH03797, MetaCyc_GJJ0_3815_MONOMER, RHE_CH02852, MetaCyc_GJJ0_2863_MONOMER, RHE_CH03944

Subsystem: Lysine biosynthesis